# Fructose and mannose metabolism - Nostoc sp. PCC 7107
KEGG pathway nos00051
Organism: Nostoc sp. PCC 7107 (Prokaryotes > Bacteria > Cyanobacteriota > Nostoc)
The steps and any description are KEGG's general ones. This genome's genes are matched to them by orthology.
Class: Metabolism > Carbohydrate metabolism

GDP-Man biosynthesis, Fru-6P => GDP-Man (module M01000, complete in this genome):
(1) D-Fructose 6-phosphate <=> D-Mannose 6-phosphate. D-Mannose 6-phosphate <=> D-Fructose 6-phosphate (R00772, EC 5.3.1.8). Catalysed by mannose-6-phosphate isomerase: Nos7107_2678, Nos7107_5207.
(2) D-Mannose 6-phosphate <=> D-Mannose 1-phosphate (R01818, EC 5.4.2.8). Catalysed by mannose-1-phosphate guanylyltransferase / phosphomannomutase: Nos7107_1926.
(3) D-Mannose 1-phosphate => GDP-mannose. GTP + D-Mannose 1-phosphate <=> Diphosphate + GDP-mannose (R00885, EC 2.7.7.13). Catalysed by mannose-1-phosphate guanylyltransferase: Nos7107_1230; mannose-1-phosphate guanylyltransferase / phosphomannomutase: Nos7107_1926.

GDP-L-Fuc biosynthesis, GDP-Man => GDP-L-Fuc (module M01016, complete in this genome):
(1) GDP-mannose => GDP-4-dehydro-6-deoxy-D-mannose. GDP-mannose <=> GDP-4-dehydro-6-deoxy-D-mannose + H2O (R00888, EC 4.2.1.47). Catalysed by GDPmannose 4,6-dehydratase: Nos7107_3322, Nos7107_5004.
(2) GDP-4-dehydro-6-deoxy-D-mannose => GDP-L-fucose. GDP-L-fucose + NADP+ <=> GDP-4-dehydro-6-deoxy-D-mannose + NADPH + H+ (R05692, EC 1.1.1.271). Catalysed by GDP-L-fucose synthase: Nos7107_5003.

Further reactions:
  D-Fructose => D-Fructose 6-phosphate. ATP + D-Fructose <=> ADP + D-Fructose 6-phosphate (R00760, EC 2.7.1.4). Catalysed by fructokinase: Nos7107_2045.
  D-Fructose 1,6-bisphosphate => D-Fructose 6-phosphate. D-Fructose 1,6-bisphosphate + H2O <=> D-Fructose 6-phosphate + Orthophosphate (R00762, EC 3.1.3.11). Catalysed by fructose-1,6-bisphosphatase I: Nos7107_2755; fructose-1,6-bisphosphatase II / sedoheptulose-1,7-bisphosphatase: Nos7107_0929.
  D-Fructose 1,6-bisphosphate <=> D-Glyceraldehyde 3-phosphate. D-Fructose 1,6-bisphosphate <=> Glycerone phosphate + D-Glyceraldehyde 3-phosphate (R01068, EC 4.1.2.13). Catalysed by fructose-bisphosphate aldolase, class II: Nos7107_0250; fructose-bisphosphate aldolase, class I: Nos7107_0708.
  D-Glyceraldehyde 3-phosphate <=> Glycerone phosphate (R01015, EC 5.3.1.1). Catalysed by triosephosphate isomerase (TIM): Nos7107_2488.
  D-Fructose 1-phosphate <=> Glycerone phosphate + D-Glyceraldehyde (R02568, EC 4.1.2.13). Catalysed by fructose-bisphosphate aldolase, class II: Nos7107_0250; fructose-bisphosphate aldolase, class I: Nos7107_0708.
  D-Sorbitol <=> D-Fructose. D-Sorbitol + NAD+ <=> D-Fructose + NADH + H+ (R00875, EC 1.1.1.14). Catalysed by L-iditol 2-dehydrogenase: Nos7107_0091, Nos7107_0307.

Modules complete in this genome:
  GDP-L-Fuc biosynthesis, GDP-Man => GDP-L-Fuc (M01016)
  GDP-Man biosynthesis, Fru-6P => GDP-Man (M01000)
